1069640.6 (emmamglass/ProbioticsAndWomensHealth): Glyoxylate and dicarboxylate metabolism
Organism: Sneathia vaginalis
4 reactions and 4 genes.
The model file names no subsystems; reactions are grouped by the subsystem or pathway that their identifiers have in BiGG, VMH, KEGG or MetaCyc, so a group may be only a fragment of its pathway.
Gene identifiers with a prefix, such as sagi:MSA_8460, appear to be sequence matches in KEGG and can belong to other species.

1. Phosphoglycolate Phosphatase, Glyoxysomal, EC 3.1.3.18
   2-Phosphoglycolate + H2O => Glycolate + Phosphate  (cytosol)
   Genes: sagi:MSA_8460 or sns:VC03_01895

2. Aminomethyltransferase, EC 1.4.4.2, 1.8.1.4, 2.1.2.10
   Tetrahydrofolate + NAD + Glycine <=> 5-10-Methylenetetrahydrofolate + NADH + CO2 + NH3  (cytosol)
   Genes: sns:VC03_00880

3. 2-Keto-4-Hydroxyglutaric Aldolase, EC 4.1.3.16, 4.1.3.42
   4-Hydroxy-2-oxoglutarate <=> Glyoxalate + Pyruvate  (cytosol)
   Genes: sns:VC03_04695

4. 3-Oxalomalate Glyoxylate-Lyase (Oxaloacetate-Forming), EC 4.1.3.13
   3-Oxalomalate <=> Oxaloacetate + Glyoxalate  (cytosol)

Genes: sagi:MSA_8460, sns:VC03_01895, sns:VC03_00880, sns:VC03_04695